One subsystem of S95_minglc_871_04-11-2021 (andreas-wagner-uzh/community-assembly-2022), a genome-scale metabolic model of an organism or community that the file does not name: 13 reactions.
The model file names no subsystems; reactions are grouped by the subsystem or pathway that their identifiers have in BiGG, VMH, KEGG or MetaCyc, so a group may be only a fragment of its pathway.

1. 3-Hydroxy-L-tyrosine carboxy-lyase
   L-Dopa => CO2 + dopa  (cytosol)

2. Gentisate aldehyde:NAD+ oxidoreductase
   H2O + NAD + Gentisate aldehyde => NADH + H+ + Gentisate  (cytosol)

3. Gentisate carboxy-lyase
   Gentisate <=> CO2 + Quinol  (cytosol)

4. 5-Oxopent-3-ene-1,2,5-tricarboxylate carboxy-lyase
   5-Carboxy-2-oxohept-3-enedioate => CO2 + 2-Hydroxyhepta-2,4-dienedioate  (cytosol)

5. rxn02885
   2-Oxohept-3-enedioate <=> 2-Hydroxyhepta-2,4-dienedioate  (cytosol)

6. 3-Fumarylpyruvate acylhydrolase
   H2O + 3-Fumarylpyruvate => Pyruvate + fum  (cytosol)

7. L-Tyrosine phenol-lyase (deaminating)
   H2O + L-Tyrosine <=> NH3 + Pyruvate + Phenol  (cytosol)

8. 4-hydroxyphenylpyruvate carboxy-lyase
   p-hydroxyphenylpyruvate => CO2 + 4-Hydroxyphenylacetaldehyde  (cytosol)

9. Homogentisate:oxygen 1,2-oxidoreductase (decyclizing)
   O2 + Homogentisate => 4-Maleylacetoacetate  (cytosol)

10. rxn01920
   H2O + O2 + Gentisate aldehyde => H2O2 + Gentisate  (cytosol)

11. 3-Hydroxyphenylacetate,NADH:oxygen oxidoreductase (3-hydroxylating)
   NADH + O2 + H+ + 3-Hydroxyphenylacetate => H2O + NAD + Homoprotocatechuate  (cytosol)

12. 3,4-Dihydroxyphenylacetate:oxygen 2,3-oxidoreductase (decyclizing)
   O2 + Homoprotocatechuate <=> 5-Carboxymethyl-2-hydroxymuconic semialdehyde  (cytosol)

13. 5-carboxymethyl-2-hydroxymuconic-semialdehyde:NAD+ oxidoreductase
   H2O + NAD + 5-Carboxymethyl-2-hydroxymuconic semialdehyde <=> NADH + H+ + 5-Carboxymethyl-2-hydroxymuconate  (cytosol)

Subsystem: Tyrosine metabolism